A KEGG organism pathway
Organism: Escherichia coli O44:H18 042 (EAEC) (Prokaryotes > Bacteria > Enterobacteria > Escherichia)
Derived from the reference map by orthology, which does not show that the pathway is active here.

## Reactions
* Propenoyl-CoA <=> 3-Hydroxypropionyl-CoA. 3-Hydroxypropionyl-CoA <=> Propenoyl-CoA + H2O (R03045, EC 4.2.1.17). Catalysed by 3-hydroxyacyl-CoA dehydrogenase / enoyl-CoA hydratase / 3-hydroxybutyryl-CoA epimerase: fadJ (EC042_2581); 3-hydroxyacyl-CoA dehydrogenase / enoyl-CoA hydratase / 3-hydroxybutyryl-CoA epimerase / enoyl-CoA isomerase: fadB (EC042_4224).
* beta-Alanine <=> 3-Oxopropanoate. beta-Alanine + 2-Oxoglutarate <=> 3-Oxopropanoate + L-Glutamate (R00908, EC 2.6.1.19). Catalysed by 4-aminobutyrate aminotransferase: puuE (EC042_1430); 4-aminobutyrate aminotransferase / (S)-3-amino-2-methylpropionate transaminase / 5-aminovalerate transaminase: gabT (EC042_2859).
* beta-Alanine => Pantothenate. ATP + (R)-Pantoate + beta-Alanine <=> AMP + Diphosphate + Pantothenate (R02473, EC 6.3.2.1). Catalysed by pantoate--beta-alanine ligase: panC (EC042_0134).
* L-Aspartate => beta-Alanine. L-Aspartate <=> beta-Alanine + CO2 (R00489, EC 4.1.1.11, 4.1.1.15). Catalysed by aspartate 1-decarboxylase: panD (EC042_0130); glutamate decarboxylase: gadB (EC042_1625), gadA (EC042_3812).
* 5,6-Dihydrouracil <=> Uracil. 5,6-Dihydrouracil + NAD+ <=> Uracil + NADH + H+ (R00977, EC 1.3.1.1). Catalysed by dihydropyrimidine dehydrogenase (NAD+) subunit PreT: EC042_2378.
* 5,6-Dihydrouracil <=> 3-Ureidopropionate. 5,6-Dihydrouracil + H2O <=> 3-Ureidopropionate (R02269, EC 3.5.2.2). Catalysed by dihydropyrimidinase: EC042_3084.
* 4-Aminobutyraldehyde => 4-Aminobutanoate. 4-Aminobutyraldehyde + NAD+ + H2O <=> 4-Aminobutanoate + NADH + H+ (R02549, EC 1.2.1.19). Catalysed by aminobutyraldehyde dehydrogenase: ydcW (EC042_1572).

Name of this pathway: beta-Alanine metabolism - Escherichia coli O44:H18 042 (EAEC)
KEGG pathway elo00410
Class: Metabolism > Metabolism of other amino acids
